Transport, extracellular in an organism or community that the file does not name (part 1 of 4)
Subsystem of Skeletal Muscle ['T1(81439)'] (ACabbia/tissueModels-distance), a genome-scale metabolic model of an organism or community that the file does not name. It holds 607 reactions and 146 genes.
The model file names no subsystems; reactions are grouped by the subsystem or pathway that their identifiers have in BiGG, VMH, KEGG or MetaCyc, so a group may be only a fragment of its pathway.

1. hydrolysis of Prolylglycine in the small intestine for cellular uptake (GLYPROPRO1c), EC 3.4.13.18
   Gly-Pro + H2O <-> glycine + L-proline  (cytoplasm)
   Genes: HGNC:8840

2. Hydrolysis of glycylsarcosine for uptake (GLYSARCNc)
   Glycylsarcosine + H2O <-> glycine + sarcosine  (cytoplasm)
   Genes: HGNC:2073

3. Y+LAT2 Utilized transport (r1687)
   L-alanine [extracellular space] + glycine [cytoplasm] + sodium(1+) [extracellular space] -> L-alanine [cytoplasm] + glycine [extracellular space] + sodium(1+) [cytoplasm]
   Genes: HGNC:11064

4. L-alanine/L-cysteine Na-dependent exchange (Cys-L in) (CYSALANaEx)
   L-alanine [cytoplasm] + L-cysteine [extracellular space] + sodium(1+) [extracellular space] -> L-alanine [extracellular space] + L-cysteine [cytoplasm] + sodium(1+) [cytoplasm]
   Genes: HGNC:10942 or HGNC:10943

5. L-alanine/L-cysteine Na-dependent exchange (Ala-L in) (ALACYSNaEx)
   L-alanine [extracellular space] + L-cysteine [cytoplasm] + sodium(1+) [extracellular space] -> L-alanine [cytoplasm] + L-cysteine [extracellular space] + sodium(1+) [cytoplasm]
   Genes: HGNC:10942 or HGNC:10943

6. L-alanine/L-serine Na-dependent exchange (Ser-L in) (SERALANaEx)
   L-alanine [cytoplasm] + sodium(1+) [extracellular space] + L-serine [extracellular space] -> L-alanine [extracellular space] + sodium(1+) [cytoplasm] + L-serine [cytoplasm]
   Genes: HGNC:10942 or HGNC:10943

7. L-alanine/L-serine Na-dependent exchange (Ala-L in) (ALASERNaEx)
   L-alanine [extracellular space] + sodium(1+) [extracellular space] + L-serine [cytoplasm] -> L-alanine [cytoplasm] + sodium(1+) [cytoplasm] + L-serine [extracellular space]
   Genes: HGNC:10942 or HGNC:10943

8. L-alanine/L-threonine Na-dependent exchange (Thr-L in) (THRALANaEx)
   L-alanine [cytoplasm] + sodium(1+) [extracellular space] + L-threonine [extracellular space] -> L-alanine [extracellular space] + sodium(1+) [cytoplasm] + L-threonine [cytoplasm]
   Genes: HGNC:10942 or HGNC:10943

9. Alanine-Sodium symporter (ALAt4)
   L-alanine [extracellular space] + sodium(1+) [extracellular space] -> L-alanine [cytoplasm] + sodium(1+) [cytoplasm]
   Genes: HGNC:11047 or HGNC:11057 or HGNC:11060 or HGNC:11061 or HGNC:13447 or HGNC:13448 or (HGNC:13557 and HGNC:27960) or HGNC:14679 or (HGNC:27960 and HGNC:29437)

10. Y+LAT2 Utilized transport (r1672)
   L-alanine [cytoplasm] + glycine [extracellular space] + sodium(1+) [extracellular space] -> L-alanine [extracellular space] + glycine [cytoplasm] + sodium(1+) [cytoplasm]
   Genes: HGNC:11064

11. L-alanine/L-threonine Na-dependent exchange (Ala-L in) (ALATHRNaEx)
   L-alanine [extracellular space] + sodium(1+) [extracellular space] + L-threonine [cytoplasm] -> L-alanine [cytoplasm] + sodium(1+) [cytoplasm] + L-threonine [extracellular space]
   Genes: HGNC:10942 or HGNC:10943

12. Y+LAT2 Utilized transport (r1733)
   L-alanine [cytoplasm] + L-methionine [extracellular space] + sodium(1+) [extracellular space] -> L-alanine [extracellular space] + L-methionine [cytoplasm] + sodium(1+) [cytoplasm]
   Genes: HGNC:11064

13. Y+LAT2 Utilized transport (r1690)
   L-alanine [extracellular space] + L-methionine [cytoplasm] + sodium(1+) [extracellular space] -> L-alanine [cytoplasm] + L-methionine [extracellular space] + sodium(1+) [cytoplasm]
   Genes: HGNC:11064

14. Y+LAT2 Utilized transport (r1748)
   L-alanine [cytoplasm] + sodium(1+) [extracellular space] + L-tryptophan [extracellular space] -> L-alanine [extracellular space] + sodium(1+) [cytoplasm] + L-tryptophan [cytoplasm]
   Genes: HGNC:11064

15. Y+LAT2 Utilized transport (r1691)
   L-alanine [extracellular space] + sodium(1+) [extracellular space] + L-tryptophan [cytoplasm] -> L-alanine [cytoplasm] + sodium(1+) [cytoplasm] + L-tryptophan [extracellular space]
   Genes: HGNC:11064

16. Y+LAT2 Utilized transport (r1763)
   L-alanine [cytoplasm] + sodium(1+) [extracellular space] + L-phenylalanine [extracellular space] -> L-alanine [extracellular space] + sodium(1+) [cytoplasm] + L-phenylalanine [cytoplasm]
   Genes: HGNC:11064

17. Y+LAT2 Utilized transport (r1692)
   L-alanine [extracellular space] + sodium(1+) [extracellular space] + L-phenylalanine [cytoplasm] -> L-alanine [cytoplasm] + sodium(1+) [cytoplasm] + L-phenylalanine [extracellular space]
   Genes: HGNC:11064

18. Y+LAT2 Utilized transport (r1778)
   L-alanine [cytoplasm] + sodium(1+) [extracellular space] + L-tyrosine [extracellular space] -> L-alanine [extracellular space] + sodium(1+) [cytoplasm] + L-tyrosine [cytoplasm]
   Genes: HGNC:11064

19. Y+LAT2 Utilized transport (r1693)
   L-alanine [extracellular space] + sodium(1+) [extracellular space] + L-tyrosine [cytoplasm] -> L-alanine [cytoplasm] + sodium(1+) [cytoplasm] + L-tyrosine [extracellular space]
   Genes: HGNC:11064

20. Y+LAT2 Utilized transport (r1808)
   L-alanine [cytoplasm] + L-leucine [extracellular space] + sodium(1+) [extracellular space] -> L-alanine [extracellular space] + L-leucine [cytoplasm] + sodium(1+) [cytoplasm]
   Genes: HGNC:11064

21. Y+LAT2 Utilized transport (r1695)
   L-alanine [extracellular space] + L-leucine [cytoplasm] + sodium(1+) [extracellular space] -> L-alanine [cytoplasm] + L-leucine [extracellular space] + sodium(1+) [cytoplasm]
   Genes: HGNC:11064

22. Y+LAT2 Utilized transport (r1823)
   L-alanine [cytoplasm] + sodium(1+) [extracellular space] + L-proline [extracellular space] -> L-alanine [extracellular space] + sodium(1+) [cytoplasm] + L-proline [cytoplasm]
   Genes: HGNC:11064

23. Y+LAT2 Utilized transport (r1696)
   L-alanine [extracellular space] + sodium(1+) [extracellular space] + L-proline [cytoplasm] -> L-alanine [cytoplasm] + sodium(1+) [cytoplasm] + L-proline [extracellular space]
   Genes: HGNC:11064

24. Y+LAT2 Utilized transport (r1853)
   L-alanine [cytoplasm] + sodium(1+) [extracellular space] + L-valine [extracellular space] -> L-alanine [extracellular space] + sodium(1+) [cytoplasm] + L-valine [cytoplasm]
   Genes: HGNC:11064

25. Y+LAT2 Utilized transport (r1698)
   L-alanine [extracellular space] + sodium(1+) [extracellular space] + L-valine [cytoplasm] -> L-alanine [cytoplasm] + sodium(1+) [cytoplasm] + L-valine [extracellular space]
   Genes: HGNC:11064

26. Y+LAT2 Utilized transport (r1883)
   L-alanine [cytoplasm] + L-homoserine [extracellular space] + sodium(1+) [extracellular space] -> L-alanine [extracellular space] + L-homoserine [cytoplasm] + sodium(1+) [cytoplasm]
   Genes: HGNC:11064

27. Y+LAT2 Utilized transport (r1700)
   L-alanine [extracellular space] + L-homoserine [cytoplasm] + sodium(1+) [extracellular space] -> L-alanine [cytoplasm] + L-homoserine [extracellular space] + sodium(1+) [cytoplasm]
   Genes: HGNC:11064

28. Y+LAT2 Utilized transport (r1898)
   L-alanine [cytoplasm] + L-isoleucine [extracellular space] + sodium(1+) [extracellular space] -> L-alanine [extracellular space] + L-isoleucine [cytoplasm] + sodium(1+) [cytoplasm]
   Genes: HGNC:11064

29. Y+LAT2 Utilized transport (r1701)
   L-alanine [extracellular space] + L-isoleucine [cytoplasm] + sodium(1+) [extracellular space] -> L-alanine [cytoplasm] + L-isoleucine [extracellular space] + sodium(1+) [cytoplasm]
   Genes: HGNC:11064

30. Y+LAT2 Utilized transport (r1897)
   glycine [cytoplasm] + L-isoleucine [extracellular space] + sodium(1+) [extracellular space] -> glycine [extracellular space] + L-isoleucine [cytoplasm] + sodium(1+) [cytoplasm]
   Genes: HGNC:11064

31. glycine transport via sodium symport (GLYt4)
   glycine [extracellular space] + sodium(1+) [extracellular space] -> glycine [cytoplasm] + sodium(1+) [cytoplasm]
   Genes: HGNC:11047 or HGNC:13447 or HGNC:13448 or (HGNC:13557 and HGNC:27960) or HGNC:14679 or (HGNC:27960 and HGNC:29437)

32. Y+LAT2 Utilized transport (r1702)
   L-glutamine [extracellular space] + glycine [cytoplasm] + sodium(1+) [extracellular space] -> L-glutamine [cytoplasm] + glycine [extracellular space] + sodium(1+) [cytoplasm]
   Genes: HGNC:11064

33. Y+LAT2 Utilized transport (r1673)
   L-glutamine [cytoplasm] + glycine [extracellular space] + sodium(1+) [extracellular space] -> L-glutamine [extracellular space] + glycine [cytoplasm] + sodium(1+) [cytoplasm]
   Genes: HGNC:11064

34. L-glutamine reversible transport via sodium symport (GLNt4)
   L-glutamine [extracellular space] + sodium(1+) [extracellular space] -> L-glutamine [cytoplasm] + sodium(1+) [cytoplasm]
   Genes: HGNC:11047 or HGNC:13447 or HGNC:13448 or (HGNC:13557 and HGNC:27960) or HGNC:14679 or (HGNC:27960 and HGNC:29437)

35. Y+LAT2 Utilized transport (r1734)
   L-glutamine [cytoplasm] + L-methionine [extracellular space] + sodium(1+) [extracellular space] -> L-glutamine [extracellular space] + L-methionine [cytoplasm] + sodium(1+) [cytoplasm]
   Genes: HGNC:11064

36. Y+LAT2 Utilized transport (r1705)
   L-glutamine [extracellular space] + L-methionine [cytoplasm] + sodium(1+) [extracellular space] -> L-glutamine [cytoplasm] + L-methionine [extracellular space] + sodium(1+) [cytoplasm]
   Genes: HGNC:11064

37. Y+LAT2 Utilized transport (r1749)
   L-glutamine [cytoplasm] + sodium(1+) [extracellular space] + L-tryptophan [extracellular space] -> L-glutamine [extracellular space] + sodium(1+) [cytoplasm] + L-tryptophan [cytoplasm]
   Genes: HGNC:11064

38. Y+LAT2 Utilized transport (r1706)
   L-glutamine [extracellular space] + sodium(1+) [extracellular space] + L-tryptophan [cytoplasm] -> L-glutamine [cytoplasm] + sodium(1+) [cytoplasm] + L-tryptophan [extracellular space]
   Genes: HGNC:11064

39. Y+LAT2 Utilized transport (r1764)
   L-glutamine [cytoplasm] + sodium(1+) [extracellular space] + L-phenylalanine [extracellular space] -> L-glutamine [extracellular space] + sodium(1+) [cytoplasm] + L-phenylalanine [cytoplasm]
   Genes: HGNC:11064

40. Y+LAT2 Utilized transport (r1707)
   L-glutamine [extracellular space] + sodium(1+) [extracellular space] + L-phenylalanine [cytoplasm] -> L-glutamine [cytoplasm] + sodium(1+) [cytoplasm] + L-phenylalanine [extracellular space]
   Genes: HGNC:11064

41. Y+LAT2 Utilized transport (r1779)
   L-glutamine [cytoplasm] + sodium(1+) [extracellular space] + L-tyrosine [extracellular space] -> L-glutamine [extracellular space] + sodium(1+) [cytoplasm] + L-tyrosine [cytoplasm]
   Genes: HGNC:11064

42. Y+LAT2 Utilized transport (r1708)
   L-glutamine [extracellular space] + sodium(1+) [extracellular space] + L-tyrosine [cytoplasm] -> L-glutamine [cytoplasm] + sodium(1+) [cytoplasm] + L-tyrosine [extracellular space]
   Genes: HGNC:11064

43. Y+LAT2 Utilized transport (r1809)
   L-glutamine [cytoplasm] + L-leucine [extracellular space] + sodium(1+) [extracellular space] -> L-glutamine [extracellular space] + L-leucine [cytoplasm] + sodium(1+) [cytoplasm]
   Genes: HGNC:11064

44. Y+LAT2 Utilized transport (r1710)
   L-glutamine [extracellular space] + L-leucine [cytoplasm] + sodium(1+) [extracellular space] -> L-glutamine [cytoplasm] + L-leucine [extracellular space] + sodium(1+) [cytoplasm]
   Genes: HGNC:11064

45. Y+LAT2 Utilized transport (r1824)
   L-glutamine [cytoplasm] + sodium(1+) [extracellular space] + L-proline [extracellular space] -> L-glutamine [extracellular space] + sodium(1+) [cytoplasm] + L-proline [cytoplasm]
   Genes: HGNC:11064

46. Y+LAT2 Utilized transport (r1711)
   L-glutamine [extracellular space] + sodium(1+) [extracellular space] + L-proline [cytoplasm] -> L-glutamine [cytoplasm] + sodium(1+) [cytoplasm] + L-proline [extracellular space]
   Genes: HGNC:11064

47. Y+LAT2 Utilized transport (r1854)
   L-glutamine [cytoplasm] + sodium(1+) [extracellular space] + L-valine [extracellular space] -> L-glutamine [extracellular space] + sodium(1+) [cytoplasm] + L-valine [cytoplasm]
   Genes: HGNC:11064

48. Y+LAT2 Utilized transport (r1713)
   L-glutamine [extracellular space] + sodium(1+) [extracellular space] + L-valine [cytoplasm] -> L-glutamine [cytoplasm] + sodium(1+) [cytoplasm] + L-valine [extracellular space]
   Genes: HGNC:11064

49. Y+LAT2 Utilized transport (r1884)
   L-glutamine [cytoplasm] + L-homoserine [extracellular space] + sodium(1+) [extracellular space] -> L-glutamine [extracellular space] + L-homoserine [cytoplasm] + sodium(1+) [cytoplasm]
   Genes: HGNC:11064

50. Y+LAT2 Utilized transport (r1715)
   L-glutamine [extracellular space] + L-homoserine [cytoplasm] + sodium(1+) [extracellular space] -> L-glutamine [cytoplasm] + L-homoserine [extracellular space] + sodium(1+) [cytoplasm]
   Genes: HGNC:11064

51. Y+LAT2 Utilized transport (r1899)
   L-glutamine [cytoplasm] + L-isoleucine [extracellular space] + sodium(1+) [extracellular space] -> L-glutamine [extracellular space] + L-isoleucine [cytoplasm] + sodium(1+) [cytoplasm]
   Genes: HGNC:11064

52. Y+LAT2 Utilized transport (r1716)
   L-glutamine [extracellular space] + L-isoleucine [cytoplasm] + sodium(1+) [extracellular space] -> L-glutamine [cytoplasm] + L-isoleucine [extracellular space] + sodium(1+) [cytoplasm]
   Genes: HGNC:11064

53. Y+LAT2 Utilized transport (r1900)
   L-isoleucine [extracellular space] + sodium(1+) [extracellular space] + L-serine [cytoplasm] -> L-isoleucine [cytoplasm] + sodium(1+) [cytoplasm] + L-serine [extracellular space]
   Genes: HGNC:11064

54. Y+LAT2 Utilized transport (r1686)
   glycine [extracellular space] + L-isoleucine [cytoplasm] + sodium(1+) [extracellular space] -> glycine [cytoplasm] + L-isoleucine [extracellular space] + sodium(1+) [cytoplasm]
   Genes: HGNC:11064

55. Y+LAT2 Utilized transport (r1717)
   glycine [cytoplasm] + sodium(1+) [extracellular space] + L-serine [extracellular space] -> glycine [extracellular space] + sodium(1+) [cytoplasm] + L-serine [cytoplasm]
   Genes: HGNC:11064

56. Y+LAT2 Utilized transport (r1674)
   glycine [extracellular space] + sodium(1+) [extracellular space] + L-serine [cytoplasm] -> glycine [cytoplasm] + sodium(1+) [cytoplasm] + L-serine [extracellular space]
   Genes: HGNC:11064

57. Y+LAT2 Utilized transport (r1732)
   glycine [cytoplasm] + L-methionine [extracellular space] + sodium(1+) [extracellular space] -> glycine [extracellular space] + L-methionine [cytoplasm] + sodium(1+) [cytoplasm]
   Genes: HGNC:11064

58. Y+LAT2 Utilized transport (r1675)
   glycine [extracellular space] + L-methionine [cytoplasm] + sodium(1+) [extracellular space] -> glycine [cytoplasm] + L-methionine [extracellular space] + sodium(1+) [cytoplasm]
   Genes: HGNC:11064

59. Y+LAT2 Utilized transport (r1747)
   glycine [cytoplasm] + sodium(1+) [extracellular space] + L-tryptophan [extracellular space] -> glycine [extracellular space] + sodium(1+) [cytoplasm] + L-tryptophan [cytoplasm]
   Genes: HGNC:11064

60. Y+LAT2 Utilized transport (r1676)
   glycine [extracellular space] + sodium(1+) [extracellular space] + L-tryptophan [cytoplasm] -> glycine [cytoplasm] + sodium(1+) [cytoplasm] + L-tryptophan [extracellular space]
   Genes: HGNC:11064

61. Y+LAT2 Utilized transport (r1762)
   glycine [cytoplasm] + sodium(1+) [extracellular space] + L-phenylalanine [extracellular space] -> glycine [extracellular space] + sodium(1+) [cytoplasm] + L-phenylalanine [cytoplasm]
   Genes: HGNC:11064

62. Y+LAT2 Utilized transport (r1677)
   glycine [extracellular space] + sodium(1+) [extracellular space] + L-phenylalanine [cytoplasm] -> glycine [cytoplasm] + sodium(1+) [cytoplasm] + L-phenylalanine [extracellular space]
   Genes: HGNC:11064

63. Y+LAT2 Utilized transport (r1777)
   glycine [cytoplasm] + sodium(1+) [extracellular space] + L-tyrosine [extracellular space] -> glycine [extracellular space] + sodium(1+) [cytoplasm] + L-tyrosine [cytoplasm]
   Genes: HGNC:11064

64. Y+LAT2 Utilized transport (r1678)
   glycine [extracellular space] + sodium(1+) [extracellular space] + L-tyrosine [cytoplasm] -> glycine [cytoplasm] + sodium(1+) [cytoplasm] + L-tyrosine [extracellular space]
   Genes: HGNC:11064

65. Y+LAT2 Utilized transport (r1792)
   L-cysteine [extracellular space] + glycine [cytoplasm] + sodium(1+) [extracellular space] -> L-cysteine [cytoplasm] + glycine [extracellular space] + sodium(1+) [cytoplasm]
   Genes: HGNC:11064

66. L-serine/L-cysteine Na-dependent exchange (Ser-L in) (SERCYSNaEx)
   L-cysteine [cytoplasm] + sodium(1+) [extracellular space] + L-serine [extracellular space] -> L-cysteine [extracellular space] + sodium(1+) [cytoplasm] + L-serine [cytoplasm]
   Genes: HGNC:10942 or HGNC:10943

67. L-serine/L-cysteine Na-dependent exchange (Cys-L in) (CYSSERNaEx)
   L-cysteine [extracellular space] + sodium(1+) [extracellular space] + L-serine [cytoplasm] -> L-cysteine [cytoplasm] + sodium(1+) [cytoplasm] + L-serine [extracellular space]
   Genes: HGNC:10942 or HGNC:10943

68. L-cysteine/L-threonine Na-dependent exchange (Thr-L in) (THRCYSNaEx)
   L-cysteine [cytoplasm] + sodium(1+) [extracellular space] + L-threonine [extracellular space] -> L-cysteine [extracellular space] + sodium(1+) [cytoplasm] + L-threonine [cytoplasm]
   Genes: HGNC:10942 or HGNC:10943

69. L-cysteine/L-threonine Na-dependent exchange (Cys-L in) (CYSTHRNaEx)
   L-cysteine [extracellular space] + sodium(1+) [extracellular space] + L-threonine [cytoplasm] -> L-cysteine [cytoplasm] + sodium(1+) [cytoplasm] + L-threonine [extracellular space]
   Genes: HGNC:10942 or HGNC:10943

70. Y+LAT2 Utilized transport (r1679)
   L-cysteine [cytoplasm] + glycine [extracellular space] + sodium(1+) [extracellular space] -> L-cysteine [extracellular space] + glycine [cytoplasm] + sodium(1+) [cytoplasm]
   Genes: HGNC:11064

71. Y+LAT2 Utilized transport (r1796)
   L-cysteine [extracellular space] + L-methionine [cytoplasm] + sodium(1+) [extracellular space] -> L-cysteine [cytoplasm] + L-methionine [extracellular space] + sodium(1+) [cytoplasm]
   Genes: HGNC:11064

72. Y+LAT2 Utilized transport (r1739)
   L-cysteine [cytoplasm] + L-methionine [extracellular space] + sodium(1+) [extracellular space] -> L-cysteine [extracellular space] + L-methionine [cytoplasm] + sodium(1+) [cytoplasm]
   Genes: HGNC:11064

73. Y+LAT2 Utilized transport (r1797)
   L-cysteine [extracellular space] + sodium(1+) [extracellular space] + L-tryptophan [cytoplasm] -> L-cysteine [cytoplasm] + sodium(1+) [cytoplasm] + L-tryptophan [extracellular space]
   Genes: HGNC:11064

74. Y+LAT2 Utilized transport (r1754)
   L-cysteine [cytoplasm] + sodium(1+) [extracellular space] + L-tryptophan [extracellular space] -> L-cysteine [extracellular space] + sodium(1+) [cytoplasm] + L-tryptophan [cytoplasm]
   Genes: HGNC:11064

75. Y+LAT2 Utilized transport (r1798)
   L-cysteine [extracellular space] + sodium(1+) [extracellular space] + L-phenylalanine [cytoplasm] -> L-cysteine [cytoplasm] + sodium(1+) [cytoplasm] + L-phenylalanine [extracellular space]
   Genes: HGNC:11064

76. Y+LAT2 Utilized transport (r1769)
   L-cysteine [cytoplasm] + sodium(1+) [extracellular space] + L-phenylalanine [extracellular space] -> L-cysteine [extracellular space] + sodium(1+) [cytoplasm] + L-phenylalanine [cytoplasm]
   Genes: HGNC:11064

77. Y+LAT2 Utilized transport (r1799)
   L-cysteine [extracellular space] + sodium(1+) [extracellular space] + L-tyrosine [cytoplasm] -> L-cysteine [cytoplasm] + sodium(1+) [cytoplasm] + L-tyrosine [extracellular space]
   Genes: HGNC:11064

78. Y+LAT2 Utilized transport (r1784)
   L-cysteine [cytoplasm] + sodium(1+) [extracellular space] + L-tyrosine [extracellular space] -> L-cysteine [extracellular space] + sodium(1+) [cytoplasm] + L-tyrosine [cytoplasm]
   Genes: HGNC:11064

79. Y+LAT2 Utilized transport (r1800)
   L-cysteine [extracellular space] + L-leucine [cytoplasm] + sodium(1+) [extracellular space] -> L-cysteine [cytoplasm] + L-leucine [extracellular space] + sodium(1+) [cytoplasm]
   Genes: HGNC:11064

80. Y+LAT2 Utilized transport (r1815)
   L-cysteine [cytoplasm] + L-leucine [extracellular space] + sodium(1+) [extracellular space] -> L-cysteine [extracellular space] + L-leucine [cytoplasm] + sodium(1+) [cytoplasm]
   Genes: HGNC:11064

81. Y+LAT2 Utilized transport (r1801)
   L-cysteine [extracellular space] + sodium(1+) [extracellular space] + L-proline [cytoplasm] -> L-cysteine [cytoplasm] + sodium(1+) [cytoplasm] + L-proline [extracellular space]
   Genes: HGNC:11064

82. Y+LAT2 Utilized transport (r1830)
   L-cysteine [cytoplasm] + sodium(1+) [extracellular space] + L-proline [extracellular space] -> L-cysteine [extracellular space] + sodium(1+) [cytoplasm] + L-proline [cytoplasm]
   Genes: HGNC:11064

83. Y+LAT2 Utilized transport (r1803)
   L-cysteine [extracellular space] + sodium(1+) [extracellular space] + L-valine [cytoplasm] -> L-cysteine [cytoplasm] + sodium(1+) [cytoplasm] + L-valine [extracellular space]
   Genes: HGNC:11064

84. Y+LAT2 Utilized transport (r1860)
   L-cysteine [cytoplasm] + sodium(1+) [extracellular space] + L-valine [extracellular space] -> L-cysteine [extracellular space] + sodium(1+) [cytoplasm] + L-valine [cytoplasm]
   Genes: HGNC:11064

85. Y+LAT2 Utilized transport (r1805)
   L-cysteine [extracellular space] + L-homoserine [cytoplasm] + sodium(1+) [extracellular space] -> L-cysteine [cytoplasm] + L-homoserine [extracellular space] + sodium(1+) [cytoplasm]
   Genes: HGNC:11064

86. Y+LAT2 Utilized transport (r1890)
   L-cysteine [cytoplasm] + L-homoserine [extracellular space] + sodium(1+) [extracellular space] -> L-cysteine [extracellular space] + L-homoserine [cytoplasm] + sodium(1+) [cytoplasm]
   Genes: HGNC:11064

87. Y+LAT2 Utilized transport (r1806)
   L-cysteine [extracellular space] + L-isoleucine [cytoplasm] + sodium(1+) [extracellular space] -> L-cysteine [cytoplasm] + L-isoleucine [extracellular space] + sodium(1+) [cytoplasm]
   Genes: HGNC:11064

88. Y+LAT2 Utilized transport (r1905)
   L-cysteine [cytoplasm] + L-isoleucine [extracellular space] + sodium(1+) [extracellular space] -> L-cysteine [extracellular space] + L-isoleucine [cytoplasm] + sodium(1+) [cytoplasm]
   Genes: HGNC:11064

89. Y+LAT2 Utilized transport (r1952)
   L-cysteine [extracellular space] + L-lysinium(1+) [cytoplasm] + sodium(1+) [extracellular space] -> L-cysteine [cytoplasm] + L-lysinium(1+) [extracellular space] + sodium(1+) [cytoplasm]
   Genes: HGNC:11064

90. L-lysine transport in via sodium symport (LYSt4)
   L-lysinium(1+) [extracellular space] + sodium(1+) [extracellular space] -> L-lysinium(1+) [cytoplasm] + sodium(1+) [cytoplasm]
   Genes: HGNC:10969 or HGNC:11047

91. Y+LAT2 Utilized transport (r1664)
   L-lysinium(1+) [extracellular space] + ornithine [cytoplasm] <-> L-lysinium(1+) [cytoplasm] + ornithine [extracellular space]
   Genes: HGNC:11064

92. Y+LAT2 Utilized transport (r1665)
   L-histidine [cytoplasm] + L-lysinium(1+) [extracellular space] <-> L-histidine [extracellular space] + L-lysinium(1+) [cytoplasm]
   Genes: HGNC:11064

93. L-histidine transport in via sodium symport (HISt4)
   L-histidine [extracellular space] + sodium(1+) [extracellular space] -> L-histidine [cytoplasm] + sodium(1+) [cytoplasm]
   Genes: HGNC:11047 or HGNC:13448

94. Y+LAT2 Utilized transport (r1668)
   L-argininium(1+) [extracellular space] + L-histidine [cytoplasm] <-> L-argininium(1+) [cytoplasm] + L-histidine [extracellular space]
   Genes: HGNC:11064

95. Y+LAT2 Utilized transport (r1667)
   L-argininium(1+) [extracellular space] + ornithine [cytoplasm] <-> L-argininium(1+) [cytoplasm] + ornithine [extracellular space]
   Genes: HGNC:11064

96. Y+LAT2 Utilized transport (r1669)
   L-argininium(1+) [extracellular space] + L-citrulline [cytoplasm] <-> L-argininium(1+) [cytoplasm] + L-citrulline [extracellular space]
   Genes: HGNC:11064

97. Y+LAT2 Utilized transport (r1913)
   L-argininium(1+) [cytoplasm] + glycine [extracellular space] + sodium(1+) [extracellular space] -> L-argininium(1+) [extracellular space] + glycine [cytoplasm] + sodium(1+) [cytoplasm]
   Genes: HGNC:11064

98. Y+LAT2 Utilized transport (r1807)
   glycine [cytoplasm] + L-leucine [extracellular space] + sodium(1+) [extracellular space] -> glycine [extracellular space] + L-leucine [cytoplasm] + sodium(1+) [cytoplasm]
   Genes: HGNC:11064

99. Y+LAT2 Utilized transport (r1680)
   glycine [extracellular space] + L-leucine [cytoplasm] + sodium(1+) [extracellular space] -> glycine [cytoplasm] + L-leucine [extracellular space] + sodium(1+) [cytoplasm]
   Genes: HGNC:11064

100. Y+LAT2 Utilized transport (r1822)
   glycine [cytoplasm] + sodium(1+) [extracellular space] + L-proline [extracellular space] -> glycine [extracellular space] + sodium(1+) [cytoplasm] + L-proline [cytoplasm]
   Genes: HGNC:11064

101. Y+LAT2 Utilized transport (r1681)
   glycine [extracellular space] + sodium(1+) [extracellular space] + L-proline [cytoplasm] -> glycine [cytoplasm] + sodium(1+) [cytoplasm] + L-proline [extracellular space]
   Genes: HGNC:11064

102. Y+LAT2 Utilized transport (r1837)
   L-asparagine [extracellular space] + glycine [cytoplasm] + sodium(1+) [extracellular space] -> L-asparagine [cytoplasm] + glycine [extracellular space] + sodium(1+) [cytoplasm]
   Genes: HGNC:11064

103. Y+LAT2 Utilized transport (r1682)
   L-asparagine [cytoplasm] + glycine [extracellular space] + sodium(1+) [extracellular space] -> L-asparagine [extracellular space] + glycine [cytoplasm] + sodium(1+) [cytoplasm]
   Genes: HGNC:11064

104. L-asparagine transport in via sodium symport (ASNt4)
   L-asparagine [extracellular space] + sodium(1+) [extracellular space] -> L-asparagine [cytoplasm] + sodium(1+) [cytoplasm]
   Genes: HGNC:11047 or HGNC:13447 or HGNC:13448 or (HGNC:13557 and HGNC:27960) or HGNC:14679 or (HGNC:27960 and HGNC:29437)

105. Y+LAT2 Utilized transport (r1742)
   L-asparagine [cytoplasm] + L-methionine [extracellular space] + sodium(1+) [extracellular space] -> L-asparagine [extracellular space] + L-methionine [cytoplasm] + sodium(1+) [cytoplasm]
   Genes: HGNC:11064

106. Y+LAT2 Utilized transport (r1841)
   L-asparagine [extracellular space] + L-methionine [cytoplasm] + sodium(1+) [extracellular space] -> L-asparagine [cytoplasm] + L-methionine [extracellular space] + sodium(1+) [cytoplasm]
   Genes: HGNC:11064

107. Y+LAT2 Utilized transport (r1757)
   L-asparagine [cytoplasm] + sodium(1+) [extracellular space] + L-tryptophan [extracellular space] -> L-asparagine [extracellular space] + sodium(1+) [cytoplasm] + L-tryptophan [cytoplasm]
   Genes: HGNC:11064

108. Y+LAT2 Utilized transport (r1842)
   L-asparagine [extracellular space] + sodium(1+) [extracellular space] + L-tryptophan [cytoplasm] -> L-asparagine [cytoplasm] + sodium(1+) [cytoplasm] + L-tryptophan [extracellular space]
   Genes: HGNC:11064

109. Y+LAT2 Utilized transport (r1772)
   L-asparagine [cytoplasm] + sodium(1+) [extracellular space] + L-phenylalanine [extracellular space] -> L-asparagine [extracellular space] + sodium(1+) [cytoplasm] + L-phenylalanine [cytoplasm]
   Genes: HGNC:11064

110. Y+LAT2 Utilized transport (r1843)
   L-asparagine [extracellular space] + sodium(1+) [extracellular space] + L-phenylalanine [cytoplasm] -> L-asparagine [cytoplasm] + sodium(1+) [cytoplasm] + L-phenylalanine [extracellular space]
   Genes: HGNC:11064

111. Y+LAT2 Utilized transport (r1787)
   L-asparagine [cytoplasm] + sodium(1+) [extracellular space] + L-tyrosine [extracellular space] -> L-asparagine [extracellular space] + sodium(1+) [cytoplasm] + L-tyrosine [cytoplasm]
   Genes: HGNC:11064

112. Y+LAT2 Utilized transport (r1844)
   L-asparagine [extracellular space] + sodium(1+) [extracellular space] + L-tyrosine [cytoplasm] -> L-asparagine [cytoplasm] + sodium(1+) [cytoplasm] + L-tyrosine [extracellular space]
   Genes: HGNC:11064

113. Y+LAT2 Utilized transport (r1817)
   L-asparagine [cytoplasm] + L-leucine [extracellular space] + sodium(1+) [extracellular space] -> L-asparagine [extracellular space] + L-leucine [cytoplasm] + sodium(1+) [cytoplasm]
   Genes: HGNC:11064

114. Y+LAT2 Utilized transport (r1846)
   L-asparagine [extracellular space] + L-leucine [cytoplasm] + sodium(1+) [extracellular space] -> L-asparagine [cytoplasm] + L-leucine [extracellular space] + sodium(1+) [cytoplasm]
   Genes: HGNC:11064

115. Y+LAT2 Utilized transport (r1832)
   L-asparagine [cytoplasm] + sodium(1+) [extracellular space] + L-proline [extracellular space] -> L-asparagine [extracellular space] + sodium(1+) [cytoplasm] + L-proline [cytoplasm]
   Genes: HGNC:11064

116. Y+LAT2 Utilized transport (r1847)
   L-asparagine [extracellular space] + sodium(1+) [extracellular space] + L-proline [cytoplasm] -> L-asparagine [cytoplasm] + sodium(1+) [cytoplasm] + L-proline [extracellular space]
   Genes: HGNC:11064

117. Y+LAT2 Utilized transport (r1863)
   L-asparagine [cytoplasm] + sodium(1+) [extracellular space] + L-valine [extracellular space] -> L-asparagine [extracellular space] + sodium(1+) [cytoplasm] + L-valine [cytoplasm]
   Genes: HGNC:11064

118. Y+LAT2 Utilized transport (r1848)
   L-asparagine [extracellular space] + sodium(1+) [extracellular space] + L-valine [cytoplasm] -> L-asparagine [cytoplasm] + sodium(1+) [cytoplasm] + L-valine [extracellular space]
   Genes: HGNC:11064

119. Y+LAT2 Utilized transport (r1893)
   L-asparagine [cytoplasm] + L-homoserine [extracellular space] + sodium(1+) [extracellular space] -> L-asparagine [extracellular space] + L-homoserine [cytoplasm] + sodium(1+) [cytoplasm]
   Genes: HGNC:11064

120. Y+LAT2 Utilized transport (r1850)
   L-asparagine [extracellular space] + L-homoserine [cytoplasm] + sodium(1+) [extracellular space] -> L-asparagine [cytoplasm] + L-homoserine [extracellular space] + sodium(1+) [cytoplasm]
   Genes: HGNC:11064

121. Y+LAT2 Utilized transport (r1908)
   L-asparagine [cytoplasm] + L-isoleucine [extracellular space] + sodium(1+) [extracellular space] -> L-asparagine [extracellular space] + L-isoleucine [cytoplasm] + sodium(1+) [cytoplasm]
   Genes: HGNC:11064

122. Y+LAT2 Utilized transport (r1851)
   L-asparagine [extracellular space] + L-isoleucine [cytoplasm] + sodium(1+) [extracellular space] -> L-asparagine [cytoplasm] + L-isoleucine [extracellular space] + sodium(1+) [cytoplasm]
   Genes: HGNC:11064

123. Y+LAT2 Utilized transport (r1901)
   L-isoleucine [extracellular space] + L-methionine [cytoplasm] + sodium(1+) [extracellular space] -> L-isoleucine [cytoplasm] + L-methionine [extracellular space] + sodium(1+) [cytoplasm]
   Genes: HGNC:11064

124. Y+LAT2 Utilized transport (r1731)
   L-isoleucine [cytoplasm] + sodium(1+) [extracellular space] + L-serine [extracellular space] -> L-isoleucine [extracellular space] + sodium(1+) [cytoplasm] + L-serine [cytoplasm]
   Genes: HGNC:11064

125. Y+LAT2 Utilized transport (r1902)
   L-isoleucine [extracellular space] + sodium(1+) [extracellular space] + L-tryptophan [cytoplasm] -> L-isoleucine [cytoplasm] + sodium(1+) [cytoplasm] + L-tryptophan [extracellular space]
   Genes: HGNC:11064

126. Y+LAT2 Utilized transport (r1746)
   L-isoleucine [cytoplasm] + L-methionine [extracellular space] + sodium(1+) [extracellular space] -> L-isoleucine [extracellular space] + L-methionine [cytoplasm] + sodium(1+) [cytoplasm]
   Genes: HGNC:11064

127. Y+LAT2 Utilized transport (r1903)
   L-isoleucine [extracellular space] + sodium(1+) [extracellular space] + L-phenylalanine [cytoplasm] -> L-isoleucine [cytoplasm] + sodium(1+) [cytoplasm] + L-phenylalanine [extracellular space]
   Genes: HGNC:11064

128. Y+LAT2 Utilized transport (r1761)
   L-isoleucine [cytoplasm] + sodium(1+) [extracellular space] + L-tryptophan [extracellular space] -> L-isoleucine [extracellular space] + sodium(1+) [cytoplasm] + L-tryptophan [cytoplasm]
   Genes: HGNC:11064

129. Y+LAT2 Utilized transport (r1904)
   L-isoleucine [extracellular space] + sodium(1+) [extracellular space] + L-tyrosine [cytoplasm] -> L-isoleucine [cytoplasm] + sodium(1+) [cytoplasm] + L-tyrosine [extracellular space]
   Genes: HGNC:11064

130. Y+LAT2 Utilized transport (r1776)
   L-isoleucine [cytoplasm] + sodium(1+) [extracellular space] + L-phenylalanine [extracellular space] -> L-isoleucine [extracellular space] + sodium(1+) [cytoplasm] + L-phenylalanine [cytoplasm]
   Genes: HGNC:11064

131. Y+LAT2 Utilized transport (r1906)
   L-isoleucine [extracellular space] + L-leucine [cytoplasm] + sodium(1+) [extracellular space] -> L-isoleucine [cytoplasm] + L-leucine [extracellular space] + sodium(1+) [cytoplasm]
   Genes: HGNC:11064

132. Y+LAT2 Utilized transport (r1791)
   L-isoleucine [cytoplasm] + sodium(1+) [extracellular space] + L-tyrosine [extracellular space] -> L-isoleucine [extracellular space] + sodium(1+) [cytoplasm] + L-tyrosine [cytoplasm]
   Genes: HGNC:11064

133. Y+LAT2 Utilized transport (r1907)
   L-isoleucine [extracellular space] + sodium(1+) [extracellular space] + L-proline [cytoplasm] -> L-isoleucine [cytoplasm] + sodium(1+) [cytoplasm] + L-proline [extracellular space]
   Genes: HGNC:11064

134. Y+LAT2 Utilized transport (r1821)
   L-isoleucine [cytoplasm] + L-leucine [extracellular space] + sodium(1+) [extracellular space] -> L-isoleucine [extracellular space] + L-leucine [cytoplasm] + sodium(1+) [cytoplasm]
   Genes: HGNC:11064

135. Y+LAT2 Utilized transport (r1909)
   L-isoleucine [extracellular space] + sodium(1+) [extracellular space] + L-valine [cytoplasm] -> L-isoleucine [cytoplasm] + sodium(1+) [cytoplasm] + L-valine [extracellular space]
   Genes: HGNC:11064

136. Y+LAT2 Utilized transport (r1836)
   L-isoleucine [cytoplasm] + sodium(1+) [extracellular space] + L-proline [extracellular space] -> L-isoleucine [extracellular space] + sodium(1+) [cytoplasm] + L-proline [cytoplasm]
   Genes: HGNC:11064

137. Y+LAT2 Utilized transport (r1910)
   L-isoleucine [extracellular space] + sodium(1+) [extracellular space] + L-threonine [cytoplasm] -> L-isoleucine [cytoplasm] + sodium(1+) [cytoplasm] + L-threonine [extracellular space]
   Genes: HGNC:11064

138. Y+LAT2 Utilized transport (r1866)
   L-isoleucine [cytoplasm] + sodium(1+) [extracellular space] + L-valine [extracellular space] -> L-isoleucine [extracellular space] + sodium(1+) [cytoplasm] + L-valine [cytoplasm]
   Genes: HGNC:11064

139. Y+LAT2 Utilized transport (r1911)
   L-homoserine [cytoplasm] + L-isoleucine [extracellular space] + sodium(1+) [extracellular space] -> L-homoserine [extracellular space] + L-isoleucine [cytoplasm] + sodium(1+) [cytoplasm]
   Genes: HGNC:11064